Metabolic pathways - Pseudoxanthomonas sp. SE1 (part 7 of 7)
KEGG pathway psse01100
Organism: Pseudoxanthomonas sp. SE1 (Prokaryotes > Bacteria > other Gammaproteobacteria > Pseudoxanthomonas)
Genes are placed on KEGG's reference pathway by orthology. The organism may not use every step.
Only part of this genome's gene assignments is listed here.

Further reactions
  D-Tagatose 6-phosphate <=> D-Tagatose 1,6-bisphosphate. D-Tagatose 6-phosphate + ATP <=> D-Tagatose 1,6-bisphosphate + ADP (R03236, EC 2.7.1.11). Catalysed by ATP-dependent phosphofructokinase / diphosphate-dependent phosphofructokinase: OY559_16615.
  myo-Inositol 4-phosphate <=> myo-Inositol. myo-Inositol 4-phosphate + H2O <=> myo-Inositol + Orthophosphate (R01186, EC 3.1.3.25). Catalysed by myo-inositol-1(or 4)-monophosphatase: OY559_05290.
  N-Carbamoylputrescine <=> Putrescine. N-Carbamoylputrescine + H2O <=> Putrescine + CO2 + Ammonia (R01152, EC 3.5.1.53). Catalysed by N-carbamoylputrescine amidase: OY559_10905.
  4-Aminobutyraldehyde <=> 4-Aminobutanoate. 4-Aminobutyraldehyde + NAD+ + H2O <=> 4-Aminobutanoate + NADH + H+ (R02549, EC 1.2.1.-). Catalysed by 4-guanidinobutyraldehyde dehydrogenase / NAD-dependent aldehyde dehydrogenase: OY559_06220.
  Putrescine <=> 4-Aminobutyraldehyde. Putrescine + Pyruvate <=> 4-Aminobutyraldehyde + L-Alanine (R08714, EC 2.6.1.113). Catalysed by putrescine---pyruvate transaminase: OY559_06260.
  3,4-Dihydroxymandelaldehyde <=> 3,4-Dihydroxyphenylethyleneglycol. 3,4-Dihydroxyphenylethyleneglycol + NAD+ <=> 3,4-Dihydroxymandelaldehyde + NADH + H+ (R04880, EC 1.1.1.1). Catalysed by S-(hydroxymethyl)glutathione dehydrogenase / alcohol dehydrogenase: OY559_01365; alcohol dehydrogenase, propanol-preferring: adhP.
  Creatinine <=> N-Methylhydantoin. Creatinine + H2O <=> N-Methylhydantoin + Ammonia (R02922, EC 3.5.4.21). Catalysed by cytosine/creatinine deaminase: OY559_02435.
  L-Glutamate 5-semialdehyde <=> L-Glutamate. L-Glutamate 5-semialdehyde + NAD+ + H2O <=> L-Glutamate + NADH + H+ (R00245, EC 1.2.1.88). Catalysed by RHH-type transcriptional regulator, proline utilization regulon repressor / proline dehydrogenase / delta 1-pyrroline-5-carboxylate dehydrogenase: putA.
  3'-Phosphoadenylyl sulfate <=> Adenylyl sulfate. 3'-Phosphoadenylyl sulfate + H2O <=> Adenylyl sulfate + Orthophosphate (R00508, EC 3.1.3.7). Catalysed by 3'(2'), 5'-bisphosphate nucleotidase: cysQ (OY559_15395).
  sn-Glycerol 3-phosphate <=> Glycerone phosphate. sn-Glycerol 3-phosphate + NAD+ <=> Glycerone phosphate + NADH + H+ (R00842, EC 1.1.1.94). Catalysed by glycerol-3-phosphate dehydrogenase (NAD(P)+): OY559_00800.
  sn-Glycerol 3-phosphate <=> Glycerone phosphate. sn-Glycerol 3-phosphate + NADP+ <=> Glycerone phosphate + NADPH + H+ (R00844, EC 1.1.1.94). Catalysed by glycerol-3-phosphate dehydrogenase (NAD(P)+): OY559_00800.
  sn-Glycerol 3-phosphate <=> 1-Acyl-sn-glycerol 3-phosphate. Acyl phosphate + sn-Glycerol 3-phosphate <=> 1-Acyl-sn-glycerol 3-phosphate + Orthophosphate (R12241, EC 2.3.1.275). Catalysed by acyl phosphate:glycerol-3-phosphate acyltransferase: plsY (OY559_03050).
  1-Organyl-2-lyso-sn-glycero-3-phosphocholine <=> 1-Radyl-2-acyl-sn-glycero-3-phosphocholine. 1-Radyl-2-acyl-sn-glycero-3-phosphocholine + H2O <=> 1-Organyl-2-lyso-sn-glycero-3-phosphocholine + Carboxylate (R07387, EC 3.1.1.4). Catalysed by phospholipase A1/A2: OY559_12195.
  1,2-Diacyl-sn-glycerol <=> Phosphatidate. ATP + 1,2-Diacyl-sn-glycerol <=> ADP + Phosphatidate (R02240, EC 2.7.1.107). Catalysed by diacylglycerol kinase (ATP): OY559_10015, OY559_15315.
  N-Acetyl-D-glucosamine 6-phosphate <=> D-Glucosamine 6-phosphate. N-Acetyl-D-glucosamine 6-phosphate + H2O <=> D-Glucosamine 6-phosphate + Acetate (R02059, EC 3.5.1.25). Catalysed by N-acetylglucosamine-6-phosphate deacetylase: nagA (OY559_01205).
  3-(Methylthio)propanoate <=> 1,2-Dihydroxy-5-(methylthio)pent-1-en-3-one. 1,2-Dihydroxy-5-(methylthio)pent-1-en-3-one + Oxygen <=> 3-(Methylthio)propanoate + Formate + CO (R07363, EC 1.13.11.53). Catalysed by 1,2-dihydroxy-3-keto-5-methylthiopentene dioxygenase: OY559_08235.
  Phytic acid <=> D-myo-Inositol 1,2,4,5,6-pentakisphosphate. Phytic acid + H2O <=> D-myo-Inositol 1,2,4,5,6-pentakisphosphate + Orthophosphate (R03371, EC 3.1.3.8). Catalysed by 3-phytase: OY559_04175, OY559_05235.
  Globotriaosylceramide <=> Globoside. H2O + Globoside <=> N-Acetyl-D-galactosamine + Globotriaosylceramide (R05963, EC 3.2.1.52). Catalysed by hexosaminidase: OY559_01170.
  GM3 <=> GM2. GM2 + H2O <=> GM3 + N-Acetyl-D-galactosamine (R06004, EC 3.2.1.52). Catalysed by hexosaminidase: OY559_01170.
  5-Dehydro-4-deoxy-D-glucuronate <=> (4S)-4,6-Dihydroxy-2,5-dioxohexanoate (R04383, EC 5.3.1.17). Catalysed by 4-deoxy-L-threo-5-hexosulose-uronate ketol-isomerase: kduI (OY559_02795).
  CDP-diacylglycerol <=> Phosphatidylglycerophosphate. CDP-diacylglycerol + sn-Glycerol 3-phosphate <=> CMP + Phosphatidylglycerophosphate (R01801, EC 2.7.8.5). Catalysed by CDP-diacylglycerol---glycerol-3-phosphate 3-phosphatidyltransferase: pgsA (OY559_11940).
  Cardiolipin <=> Phosphatidylglycerol. 2 Phosphatidylglycerol <=> Cardiolipin + Glycerol (R07390, EC 2.7.8.-). Catalysed by cardiolipin synthase A/B: cls (OY559_00075), cls (OY559_19015).
  D-Glucose 6-phosphate <=> D-Glucose. ATP + D-Glucose <=> ADP + D-Glucose 6-phosphate (R00299, EC 2.7.1.2). Catalysed by glucokinase: OY559_01185, OY559_10540, glk, OY559_17560.
  D-Glucose 6-phosphate <=> D-Fructose 6-phosphate (R00771, EC 5.3.1.9). Catalysed by glucose-6-phosphate isomerase: pgi.
  Lactosylceramide sulfate <=> Gangliotriaosylceramide-II3 sulfate. Gangliotriaosylceramide-II3 sulfate + H2O <=> Lactosylceramide sulfate + N-Acetyl-D-galactosamine (R12963, EC 3.2.1.52). Catalysed by hexosaminidase: OY559_01170.
  Glutathione <=> Cys-Gly. Glutathione + H2O <=> Cys-Gly + L-Glutamate (R00494, EC 3.4.19.13). Catalysed by gamma-glutamyltranspeptidase / glutathione hydrolase: ggt (OY559_00750), ggt (OY559_05215), ggt (OY559_19425).
  Cys-Gly <=> Glycine + L-Cysteine. Cys-Gly + H2O <=> L-Cysteine + Glycine (R00899, EC 3.4.11.1). Catalysed by leucyl aminopeptidase: OY559_03645, OY559_17065.
  Glutathione <=> (5-L-Glutamyl)-L-amino acid. Glutathione + L-Amino acid <=> Cys-Gly + (5-L-Glutamyl)-L-amino acid (R01262, EC 2.3.2.2). Catalysed by gamma-glutamyltranspeptidase / glutathione hydrolase: ggt.
  Glutathione <=> R-S-Glutathione. RX + Glutathione <=> Halide + R-S-Glutathione (R03522, EC 2.5.1.18). Catalysed by glutathione S-transferase: OY559_08740, OY559_08800, OY559_12135, OY559_12210, OY559_14575, OY559_15180, gstA (OY559_18480).
  R-S-Glutathione <=> R-S-Cysteinylglycine. R-S-Glutathione + H2O <=> R-S-Cysteinylglycine + L-Glutamate (R03916, EC 2.3.2.2). Catalysed by gamma-glutamyltranspeptidase / glutathione hydrolase: ggt.
  R-S-Cysteinylglycine <=> S-Substituted L-cysteine. R-S-Cysteinylglycine + H2O <=> S-Substituted L-cysteine + Glycine (R04951, EC 3.4.11.1). Catalysed by leucyl aminopeptidase: OY559_03645, OY559_17065.
  Glutathione disulfide <=> Glutathione. 2 Glutathione + NADP+ <=> Glutathione disulfide + NADPH + H+ (R00115, EC 1.8.1.7). Catalysed by glutathione reductase (NADPH): gorA (OY559_13815), gor (OY559_18465).
  Glutathione disulfide <=> Glutathione. Hydrogen peroxide + 2 Glutathione <=> Glutathione disulfide + 2 H2O (R00274, EC 1.11.1.9). Catalysed by glutathione peroxidase: OY559_08960, OY559_11855.
  Glutathione disulfide <=> Glutathione. 2 Glutathione + ROOH <=> Glutathione disulfide + H2O + ROH (R12578, EC 1.11.1.27). Catalysed by glutaredoxin/glutathione-dependent peroxiredoxin: OY559_11885.
  L-Fucose <=> L-Fucono-1,5-lactone. L-Fucose + NAD+ <=> L-Fucono-1,5-lactone + NADH + H+ (R08926, EC 1.1.1.122). Catalysed by D-threo-aldose 1-dehydrogenase: OY559_14240.
  Nitroalkane <=> Nitrite. Ethylnitronate + Oxygen + Reduced FMN <=> Acetaldehyde + Nitrite + FMN + H2O (R00025, EC 1.13.12.16). Catalysed by nitronate monooxygenase: OY559_16920.
  Peptide <=> L-Proline. Peptide + H2O <=> L-Proline + Peptide (R00135, EC 3.4.11.5). Catalysed by proline iminopeptidase: pip (OY559_15130).
  4-Hydroxy-2-oxoglutarate <=> Glyoxylate. 4-Hydroxy-2-oxoglutarate <=> Pyruvate + Glyoxylate (R00470, EC 4.1.3.42). Catalysed by 2-dehydro-3-deoxyphosphogluconate aldolase / (4S)-4-hydroxy-2-oxoglutarate aldolase: OY559_11755.
  L-Asparagine <=> L-Aspartate. L-Asparagine + H2O <=> L-Aspartate + Ammonia (R00485, EC 3.5.1.1). Catalysed by L-asparaginase: OY559_14995; L-asparaginase / beta-aspartyl-peptidase: OY559_15345, OY559_18675.
  L-Asparagine <=> L-Aspartate. ATP + L-Aspartate + L-Glutamine + H2O <=> AMP + Diphosphate + L-Asparagine + L-Glutamate (R00578, EC 6.3.5.4). Catalysed by asparagine synthase (glutamine-hydrolysing): asnB (OY559_05670), asnB (OY559_13220).
  ITP <=> IMP. ITP + H2O <=> IMP + Diphosphate (R00720, EC 3.6.1.66). Catalysed by XTP/dITP diphosphohydrolase: rdgB; nucleoside triphosphate diphosphatase: mazG.
  ITP <=> IDP. ATP + IDP <=> ADP + ITP (R00722, EC 2.7.4.6). Catalysed by nucleoside-diphosphate kinase: ndk.
  Ethanol <=> Acetaldehyde. Ethanol + NAD+ <=> Acetaldehyde + NADH + H+ (R00754, EC 1.1.1.1). Catalysed by S-(hydroxymethyl)glutathione dehydrogenase / alcohol dehydrogenase: OY559_01365; alcohol dehydrogenase, propanol-preferring: adhP.
  D-Ribose <=> D-Ribose 5-phosphate. ATP + D-Ribose <=> ADP + D-Ribose 5-phosphate (R01051, EC 2.7.1.15). Catalysed by ribokinase: OY559_02880, OY559_03915.
  ADP-ribose <=> D-Ribose 5-phosphate. ADP-ribose + H2O <=> AMP + D-Ribose 5-phosphate (R01054, EC 3.6.1.13, 3.6.1.-). Catalysed by ADP-ribose diphosphatase: OY559_15115; ADP compounds hydrolase: nudE (OY559_15400).
  2-Oxosuccinamate <=> Oxaloacetate. 2-Oxosuccinamate + H2O <=> Oxaloacetate + Ammonia (R00348, EC 3.5.1.3). Catalysed by omega-amidase: OY559_12275.
  5-Methylcytosine <=> Thymine. 5-Methylcytosine + H2O <=> Thymine + Ammonia (R01411, EC 3.5.4.1). Catalysed by cytosine/creatinine deaminase: OY559_02435.
  1,4-beta-D-Xylan <=> D-Xylose. D-Xylose + 1,4-beta-D-Xylan <=> 1,4-beta-D-Xylan + H2O (R01433, EC 3.2.1.37). Catalysed by xylan 1,4-beta-xylosidase: OY559_09760, OY559_17875, OY559_17880.
  D-Xylose <=> D-Xylulose (R01432, EC 5.3.1.5). Catalysed by xylose isomerase: xylA.
  Cob(I)alamin <=> Cobamide coenzyme. ATP + Cob(I)alamin <=> Triphosphate + Cobamide coenzyme (R01492, EC 2.5.1.17). Catalysed by cob(I)alamin adenosyltransferase: OY559_15235.
  Deoxycytidine <=> dCMP. dCMP + H2O <=> Deoxycytidine + Orthophosphate (R01664, EC 3.1.3.5). Catalysed by 5'-nucleotidase: OY559_09085; 5'/3'-nucleotidase: surE.
  Pyridoxal <=> Pyridoxamine. Pyridoxamine + H2O + Oxygen <=> Pyridoxal + Ammonia + Hydrogen peroxide (R01710, EC 1.4.3.5). Catalysed by pyridoxamine 5'-phosphate oxidase: pdxH.
  Pyridoxal <=> Pyridoxine. Pyridoxine + Oxygen <=> Pyridoxal + Hydrogen peroxide (R01711, EC 1.4.3.5). Catalysed by pyridoxamine 5'-phosphate oxidase: pdxH.
  (R)-S-Lactoylglutathione <=> (R)-Lactate. (R)-S-Lactoylglutathione + H2O <=> Glutathione + (R)-Lactate (R01736, EC 3.1.2.6). Catalysed by hydroxyacylglutathione hydrolase: gloB (OY559_07140).
  2-Keto-D-gluconic acid <=> D-Gluconic acid. D-Gluconic acid + NADP+ <=> 2-Keto-D-gluconic acid + NADPH + H+ (R01739, EC 1.1.1.215). Catalysed by glyoxylate/hydroxypyruvate/2-ketogluconate reductase: OY559_12750.
  O-Acetyl-L-homoserine <=> L-Homoserine. Acetyl-CoA + L-Homoserine <=> CoA + O-Acetyl-L-homoserine (R01776, EC 2.3.1.31). Catalysed by homoserine O-acetyltransferase/O-succinyltransferase: OY559_04180, OY559_12340.
  O-Acetyl-L-homoserine <=> L-Homocysteine. O-Acetyl-L-homoserine + Thiosulfate + Thioredoxin + H+ <=> L-Homocysteine + Sulfite + Thioredoxin disulfide + Acetate (R02026). Catalysed by cystathionine gamma-synthase: OY559_04185.
  Arachidonate <=> Phosphatidylcholine. Phosphatidylcholine + H2O <=> 1-Acyl-sn-glycero-3-phosphocholine + Arachidonate (R01317, EC 3.1.1.4). Catalysed by phospholipase A1/A2: OY559_12195.
  Nicotinamide-beta-riboside <=> Nicotinamide D-ribonucleotide. Nicotinamide D-ribonucleotide + H2O <=> Nicotinamide-beta-riboside + Orthophosphate (R02323, EC 3.1.3.5). Catalysed by 5'-nucleotidase: OY559_09085; 5'/3'-nucleotidase: surE.
  Nicotinamide D-ribonucleotide <=> NAD+. NAD+ + H2O <=> AMP + Nicotinamide D-ribonucleotide (R00103, EC 3.6.1.22, 3.6.1.9). Catalysed by NAD+ diphosphatase: nudC; nucleoside triphosphate diphosphatase: mazG.
  Nicotinamide D-ribonucleotide <=> NAD+. ATP + Nicotinamide D-ribonucleotide <=> Diphosphate + NAD+ (R00137, EC 2.7.7.1, 2.7.7.18). Catalysed by nicotinate-nucleotide adenylyltransferase: nadD; bifunctional NMN adenylyltransferase/nudix hydrolase: OY559_14270.
  Nicotinamide D-ribonucleotide <=> Nicotinamide. Nicotinamide D-ribonucleotide + Diphosphate <=> Nicotinamide + 5-Phospho-alpha-D-ribose 1-diphosphate (R01271, EC 2.4.2.12). Catalysed by nicotinamide phosphoribosyltransferase: OY559_14265, OY559_17575.
  Nicotinamide D-ribonucleotide <=> Nicotinate D-ribonucleotide. Nicotinamide D-ribonucleotide + H2O <=> Nicotinate D-ribonucleotide + Ammonia (R02322, EC 3.5.1.42). Catalysed by nicotinamide-nucleotide amidase: OY559_13315.
  Deoxyuridine <=> dUMP. ATP + Deoxyuridine <=> ADP + dUMP (R02099, EC 2.7.1.21). Catalysed by thymidine kinase: OY559_19145.
  Deoxyuridine <=> dUMP. dUMP + H2O <=> Deoxyuridine + Orthophosphate (R02102, EC 3.1.3.5). Catalysed by 5'-nucleotidase: OY559_09085; 5'/3'-nucleotidase: surE.
  Deoxyuridine <=> Uracil. Deoxyuridine + Orthophosphate <=> Uracil + 2-Deoxy-D-ribose 1-phosphate (R02484, EC 2.4.2.4). Catalysed by thymidine phosphorylase: OY559_10110.
  (R)-S-Lactoylglutathione <=> Methylglyoxal. (R)-S-Lactoylglutathione <=> Glutathione + Methylglyoxal (R02530, EC 4.4.1.5). Catalysed by lactoylglutathione lyase: OY559_15335, OY559_16570.
  beta-D-Fructose 6-phosphate <=> alpha-D-Glucose 6-phosphate. alpha-D-Glucose 6-phosphate <=> beta-D-Fructose 6-phosphate (R02740, EC 5.3.1.9). Catalysed by glucose-6-phosphate isomerase: pgi.
  2-Deoxy-D-ribose 5-phosphate <=> Deoxyribose. 2-Deoxy-D-ribose 5-phosphate + ADP <=> Deoxyribose + ATP (R02750, EC 2.7.1.15). Catalysed by ribokinase: OY559_02880, OY559_03915.
  3-Oxoacyl-[acyl-carrier protein] <=> (3R)-3-Hydroxyacyl-[acyl-carrier protein]. (3R)-3-Hydroxyacyl-[acyl-carrier protein] + NADP+ <=> 3-Oxoacyl-[acyl-carrier protein] + NADPH + H+ (R02767, EC 1.1.1.100). Catalysed by 3-oxoacyl-[acyl-carrier protein] reductase: OY559_02965, fabG, OY559_09150.
  (3R)-3-Hydroxyacyl-[acyl-carrier protein] <=> trans-2,3-Dehydroacyl-[acyl-carrier protein]. (3R)-3-Hydroxyacyl-[acyl-carrier protein] <=> trans-2,3-Dehydroacyl-[acyl-carrier protein] + H2O (R10208, EC 4.2.1.59). Catalysed by 3-hydroxyacyl-[acyl-carrier protein] dehydratase / trans-2-decenoyl-[acyl-carrier protein] isomerase: fabA; 3-hydroxyacyl-[acyl-carrier-protein] dehydratase: fabZ.
  UDP-N-acetylmuramoyl-L-alanyl-gamma-D-glutamyl-L-lysine <=> UDPMurNAc(oyl-L-Ala-D-gamma-Glu-L-Lys-D-Ala-D-Ala). ATP + UDP-N-acetylmuramoyl-L-alanyl-gamma-D-glutamyl-L-lysine + D-Alanyl-D-alanine <=> ADP + Orthophosphate + UDPMurNAc(oyl-L-Ala-D-gamma-Glu-L-Lys-D-Ala-D-Ala) (R04573, EC 6.3.2.10). Catalysed by UDP-N-acetylmuramoyl-tripeptide--D-alanyl-D-alanine ligase: murF.
  UDPMurNAc(oyl-L-Ala-D-gamma-Glu-L-Lys-D-Ala-D-Ala) <=> MurAc(oyl-L-Ala-D-gamma-Glu-L-Lys-D-Ala-D-Ala)-diphospho-undecaprenol. UDPMurNAc(oyl-L-Ala-D-gamma-Glu-L-Lys-D-Ala-D-Ala) + di-trans,poly-cis-Undecaprenyl phosphate <=> UMP + MurAc(oyl-L-Ala-D-gamma-Glu-L-Lys-D-Ala-D-Ala)-diphospho-undecaprenol (R05629, EC 2.7.8.13). Catalysed by phospho-N-acetylmuramoyl-pentapeptide-transferase: mraY.
  MurAc(oyl-L-Ala-D-gamma-Glu-L-Lys-D-Ala-D-Ala)-diphospho-undecaprenol <=> Undecaprenyl-diphospho-N-acetylmuramoyl-(N-acetylglucosamine)-L-alanyl-gamma-D-glutamyl-L-lysyl-D-alanyl-D-alanine. MurAc(oyl-L-Ala-D-gamma-Glu-L-Lys-D-Ala-D-Ala)-diphospho-undecaprenol + UDP-N-acetyl-alpha-D-glucosamine <=> Undecaprenyl-diphospho-N-acetylmuramoyl-(N-acetylglucosamine)-L-alanyl-gamma-D-glutamyl-L-lysyl-D-alanyl-D-alanine + UDP (R05662, EC 2.4.1.227). Catalysed by UDP-N-acetylglucosamine--N-acetylmuramyl-(pentapeptide) pyrophosphoryl-undecaprenol N-acetylglucosamine transferase: murG.
  XTP <=> Xanthosine 5'-phosphate. XTP + H2O <=> Xanthosine 5'-phosphate + Diphosphate (R02720, EC 3.6.1.66). Catalysed by XTP/dITP diphosphohydrolase: rdgB.
  Tropine <=> Tropinone. Tropine + NADP+ <=> Tropinone + NADPH + H+ (R02832, EC 1.1.1.206). Catalysed by tropinone reductase I: OY559_02095.
  Pantetheine <=> Pantetheine 4'-phosphate. ATP + Pantetheine <=> ADP + Pantetheine 4'-phosphate (R02971, EC 2.7.1.33). Catalysed by type III pantothenate kinase: OY559_03060.
  UDP-N-acetylmuramoyl-L-alanine <=> UDP-N-acetylmuramate. ATP + UDP-N-acetylmuramate + L-Alanine <=> ADP + Orthophosphate + UDP-N-acetylmuramoyl-L-alanine (R03193, EC 6.3.2.8). Catalysed by UDP-N-acetylmuramate--alanine ligase: murC (OY559_15850).
  O-Acetyl-L-homoserine <=> L-Cystathionine. O-Acetyl-L-homoserine + L-Cysteine <=> L-Cystathionine + Acetate (R03217, EC 2.5.1.48). Catalysed by cystathionine gamma-synthase: OY559_04185.
  3'-AMP <=> Adenosine. 3'-AMP + H2O <=> Adenosine + Orthophosphate (R01562, EC 3.1.3.6). Catalysed by 5'/3'-nucleotidase: surE.
  3'-UMP <=> Uridine. 3'-UMP + H2O <=> Uridine + Orthophosphate (R01877, EC 3.1.3.6). Catalysed by 5'/3'-nucleotidase: surE.
  Carbamate <=> Carbamoyl phosphate. ATP + Carbamate <=> ADP + Carbamoyl phosphate (R01395, EC 6.3.5.5). Catalysed by carbamoyl-phosphate synthase large subunit: carB; carbamoyl-phosphate synthase small subunit: carA.
  L-Selenocysteine <=> L-Alanine + Hydrogen selenide. L-Selenocysteine + Reduced acceptor <=> Hydrogen selenide + L-Alanine + Acceptor (R03599, EC 4.4.1.16). Catalysed by cysteine desulfurase / selenocysteine lyase: OY559_04625.
  Linoleate <=> Phosphatidylcholine. Phosphatidylcholine + H2O <=> 1-Acyl-sn-glycero-3-phosphocholine + Linoleate (R07064, EC 3.1.1.4). Catalysed by phospholipase A1/A2: OY559_12195.
  Glutaminyl-tRNA <=> L-Glutamine. ATP + L-Glutamine + tRNA(Gln) <=> AMP + Diphosphate + Glutaminyl-tRNA (R03652, EC 6.1.1.18). Catalysed by glutaminyl-tRNA synthetase: OY559_15185.
  Phylloquinone <=> Phylloquinol. Phylloquinone + NADH + H+ <=> Phylloquinol + NAD+ (R03816, EC 1.6.5.2). Catalysed by NAD(P)H dehydrogenase (quinone): wrbA; NAD(P)H dehydrogenase (quinone): OY559_09020.
  3'-CMP <=> Cytidine. 3'-CMP + H2O <=> Cytidine + Orthophosphate (R02370, EC 3.1.3.6). Catalysed by 5'/3'-nucleotidase: surE.
  3-Hydroxyisovaleryl-CoA <=> 3-Methylcrotonyl-CoA. 3-Hydroxyisovaleryl-CoA <=> 3-Methylcrotonyl-CoA + H2O (R04137, EC 4.2.1.17). Catalysed by 3-hydroxyacyl-CoA dehydrogenase / enoyl-CoA hydratase / 3-hydroxybutyryl-CoA epimerase: OY559_07500.
  Globoside <=> alpha-D-Galactosyl-(1->4)-beta-D-galactosyl-(1->4)-beta-D-glucosyl-(1<->1)-ceramide. alpha-D-Galactosyl-(1->4)-beta-D-galactosyl-(1->4)-beta-D-glucosyl-(1<->1)-ceramide + N-Acetyl-D-galactosamine <=> Globoside + H2O (R04184, EC 3.2.1.52). Catalysed by hexosaminidase: OY559_01170.
  (2S,3S)-3-Hydroxy-2-methylbutanoyl-CoA <=> 2-Methylacetoacetyl-CoA. (2S,3S)-3-Hydroxy-2-methylbutanoyl-CoA + NAD+ <=> 2-Methylacetoacetyl-CoA + NADH + H+ (R04203, EC 1.1.1.35). Catalysed by 3-hydroxyacyl-CoA dehydrogenase / enoyl-CoA hydratase / 3-hydroxybutyryl-CoA epimerase: OY559_07500.
  (2S,3S)-3-Hydroxy-2-methylbutanoyl-CoA <=> 2-Methylbut-2-enoyl-CoA. (2S,3S)-3-Hydroxy-2-methylbutanoyl-CoA <=> 2-Methylbut-2-enoyl-CoA + H2O (R04204, EC 4.2.1.17). Catalysed by 3-hydroxyacyl-CoA dehydrogenase / enoyl-CoA hydratase / 3-hydroxybutyryl-CoA epimerase: OY559_07500.
  N-Acetyl-D-galactosaminyl-(N-acetylneuraminyl)-D-galactosyl-D-glucosylceramide <=> GM3. N-Acetyl-D-galactosaminyl-(N-acetylneuraminyl)-D-galactosyl-D-glucosylceramide + H2O <=> GM3 + N-Acetyl-D-galactosamine (R04586, EC 3.2.1.52). Catalysed by hexosaminidase: OY559_01170.
  Se-Methyl-L-selenocysteine <=> Methaneselenol. Se-Methyl-L-selenocysteine + H2O <=> Pyruvate + Ammonia + Methaneselenol (R09366, EC 4.4.1.1). Catalysed by cystathionine gamma-lyase: OY559_03470.
  L-Selenocysteine <=> L-Selenocystathionine. O-Phosphorylhomoserine + L-Selenocysteine <=> L-Selenocystathionine + Orthophosphate (R04944, EC 2.5.1.48). Catalysed by cystathionine gamma-synthase: OY559_04185.
  Selenohomocysteine <=> L-Selenomethionine. Selenohomocysteine + 5-Methyltetrahydropteroyltri-L-glutamate <=> L-Selenomethionine + Tetrahydropteroyltri-L-glutamate (R09365, EC 2.1.1.13, 2.1.1.14). Catalysed by 5-methyltetrahydrofolate--homocysteine methyltransferase: metH, OY559_09000; 5-methyltetrahydropteroyltriglutamate--homocysteine methyltransferase: metE.
  L-Selenomethionine <=> Methaneselenol. L-Selenomethionine + H2O <=> Methaneselenol + Ammonia + 2-Oxobutanoate (R04770, EC 4.4.1.1). Catalysed by cystathionine gamma-lyase: OY559_03470.
  L-Selenomethionine <=> Selenomethionyl-tRNA(Met). ATP + L-Selenomethionine + tRNA(Met) <=> AMP + Diphosphate + Selenomethionyl-tRNA(Met) (R04773, EC 6.1.1.10). Catalysed by methionyl-tRNA synthetase: metG (OY559_12875).
  L-Selenocysteine <=> L-Selenocystathionine. O-Succinyl-L-homoserine + L-Selenocysteine <=> L-Selenocystathionine + Succinate (R04946, EC 2.5.1.48). Catalysed by cystathionine gamma-synthase: OY559_04185.
  GA2 <=> Lactosylceramide. GA2 + H2O <=> Lactosylceramide + N-Acetyl-D-galactosamine (R03492, EC 3.2.1.52). Catalysed by hexosaminidase: OY559_01170.
  Guanosine 3'-phosphate <=> Guanosine. Guanosine 3'-phosphate + H2O <=> Guanosine + Orthophosphate (R02148, EC 3.1.3.6). Catalysed by 5'/3'-nucleotidase: surE.
  trans-3-Chloroallyl aldehyde <=> trans-3-Chloro-2-propene-1-ol. trans-3-Chloro-2-propene-1-ol + NAD+ <=> trans-3-Chloroallyl aldehyde + NADH + H+ (R05233, EC 1.1.1.1). Catalysed by S-(hydroxymethyl)glutathione dehydrogenase / alcohol dehydrogenase: OY559_01365; alcohol dehydrogenase, propanol-preferring: adhP.
  cis-3-Chloroallyl aldehyde <=> cis-3-Chloro-2-propene-1-ol. cis-3-Chloro-2-propene-1-ol + NAD+ <=> cis-3-Chloroallyl aldehyde + NADH + H+ (R05234, EC 1.1.1.1). Catalysed by S-(hydroxymethyl)glutathione dehydrogenase / alcohol dehydrogenase: OY559_01365; alcohol dehydrogenase, propanol-preferring: adhP.
  cis-2-Chloro-4-carboxymethylenebut-2-en-1,4-olide <=> 2-Chloromaleylacetate. cis-2-Chloro-4-carboxymethylenebut-2-en-1,4-olide + H2O <=> 2-Chloromaleylacetate (R05511, EC 3.1.1.45). Catalysed by carboxymethylenebutenolidase: OY559_12810, OY559_15125.
  1-(1-Alkenyl)-sn-glycero-3-phosphoethanolamine <=> O-1-Alk-1-enyl-2-acyl-sn-glycero-3-phosphoethanolamine. O-1-Alk-1-enyl-2-acyl-sn-glycero-3-phosphoethanolamine + H2O <=> 1-(1-Alkenyl)-sn-glycero-3-phosphoethanolamine + Carboxylate (R07379, EC 3.1.1.4). Catalysed by phospholipase A1/A2: OY559_12195.
  4-Fluoromuconolactone <=> 2-Maleylacetate. 4-Fluoromuconolactone + H2O <=> 2-Maleylacetate + Hydrofluoric acid (R08121, EC 3.1.1.45). Catalysed by carboxymethylenebutenolidase: OY559_12810, OY559_15125.
  Linamarin <=> Acetone cyanohydrin. Linamarin + H2O <=> Acetone cyanohydrin + beta-D-Glucose (R10040, EC 3.2.1.21). Catalysed by beta-glucosidase: OY559_05125, OY559_09765, bglX, OY559_15525, OY559_17795.
  (S)-2-Aminobutanoate <=> 2-Oxobutanoate. (S)-2-Aminobutanoate + 2-Oxoglutarate <=> 2-Oxobutanoate + L-Glutamate (R10991, EC 2.6.1.42). Catalysed by branched-chain amino acid aminotransferase: OY559_15040.
  (S)-2-Aminobutanoate <=> gamma-L-Glutamyl-L-2-aminobutyrate. ATP + L-Glutamate + (S)-2-Aminobutanoate <=> ADP + Orthophosphate + gamma-L-Glutamyl-L-2-aminobutyrate (R10993, EC 6.3.2.2). Catalysed by glutamate---cysteine ligase: OY559_01315.
  gamma-L-Glutamyl-L-2-aminobutyrate <=> Ophthalmate. ATP + gamma-L-Glutamyl-L-2-aminobutyrate + Glycine <=> ADP + Orthophosphate + Ophthalmate (R10994, EC 6.3.2.3). Catalysed by glutathione synthase: gshB.
  H. pylori KDO2-lipid IVA <=> Stearoyl-KDO2-lipid IVA. Octadecanoyl-[acyl-carrier protein] + H. pylori KDO2-lipid IVA <=> Stearoyl-KDO2-lipid IVA + Acyl-carrier protein (R12193, EC 2.3.1.-). Catalysed by Kdo2-lipid IVA lauroyltransferase/acyltransferase: OY559_02230, OY559_02585, lpxL.
  UDP-N-acetylmuramoyl-L-alanine <=> UDP-N-acetyl-alpha-D-muramoyl-L-alanyl-L-glutamate. ATP + UDP-N-acetylmuramoyl-L-alanine + L-Glutamate <=> ADP + Orthophosphate + UDP-N-acetyl-alpha-D-muramoyl-L-alanyl-L-glutamate (R12272, EC 6.3.2.53). Catalysed by UDP-N-acetylmuramoyl-L-alanine---L-glutamate ligase: murD (OY559_04755).
  UDP-N-acetyl-alpha-D-muramoyl-L-alanyl-L-glutamate <=> UDP-N-acetylmuramoyl-L-alanyl-D-glutamate. ATP + UDP-N-acetyl-alpha-D-muramoyl-L-alanyl-L-glutamate + H2O <=> AMP + Diphosphate + UDP-N-acetylmuramoyl-L-alanyl-D-glutamate (R12271, EC 5.1.1.23). Catalysed by UDP-N-acetyl-alpha-D-muramoyl-L-alanyl-L-glutamate epimerase: murL (OY559_04750).
  Daidzin <=> Daidzein. Daidzin + H2O <=> Daidzein + beta-D-Glucose (R13051, EC 3.2.1.21). Catalysed by beta-glucosidase: OY559_05125, OY559_09765, bglX, OY559_15525, OY559_17795.
  Acyl-[acyl-carrier protein] + Malonyl-[acyl-carrier protein] <=> 3-Oxoacyl-[acyl-carrier protein] + CO2 + Acyl-carrier protein (R02768, EC 2.3.1.179, 2.3.1.41). Catalysed by 3-oxoacyl-[acyl-carrier-protein] synthase I: OY559_10605, fabB; 3-oxoacyl-[acyl-carrier-protein] synthase II: fabF, OY559_10590.

Other genes on the map
  ccoN (OY559_17900): (GenBank) cytochrome-c oxidase, cbb3-type subunit I [K00404; EC 7.1.1.9]
  ccoO (OY559_17905): cytochrome c oxidase cbb3-type subunit II [K00405]
  ccoP (OY559_17915): cytochrome c oxidase cbb3-type subunit III [K00406]
  OY559_17910: cytochrome c oxidase cbb3-type subunit IV [K00407]
  petA (OY559_04905): (GenBank) ubiquinol-cytochrome c reductase iron-sulfur subunit [K00411; EC 7.1.1.8]
  cydX (OY559_17885): (GenBank) cytochrome bd-I oxidase subunit CydX [K00424; EC 7.1.1.7]
  OY559_14140: fatty acid desaturase [K00507; EC 1.14.19.1]
  atpB (OY559_18180): F-type H+-transporting ATPase subunit a [K02108]
  atpE (OY559_18175): F-type H+-transporting ATPase subunit c [K02110]
  atpA (OY559_18160): (GenBank) F0F1 ATP synthase subunit alpha [K02111; EC 7.1.2.2, 7.2.2.1]
  atpD (OY559_18150): (GenBank) F0F1 ATP synthase subunit beta [K02112; EC 7.1.2.2, 7.2.2.1]
  atpG (OY559_18155): F-type H+-transporting ATPase subunit gamma [K02115]
  ctaD (OY559_01045): (GenBank) cytochrome c oxidase subunit I [K02274; EC 7.1.1.9]
  coxB (OY559_01040): (GenBank) cytochrome c oxidase subunit II [K02275; EC 7.1.1.9]
  OY559_01060: cytochrome c oxidase subunit 3 [K02276; EC 7.1.1.9]
  OY559_02175: O-antigen ligase family protein [K02847; EC 2.4.99.26]
  mtgA (OY559_04140): (GenBank) monofunctional biosynthetic peptidoglycan transglycosylase [K03814; EC 2.4.99.28]
  OY559_02045: NAD(P)/FAD-dependent oxidoreductase [K03885; EC 1.6.5.9]
  mrcB (OY559_15470): (GenBank) penicillin-binding protein 1B [K05365; EC 2.4.99.28, 3.4.16.4]
  OY559_16300: penicillin-binding protein 1A [K05366; EC 2.4.99.28, 3.4.16.4]
  pbpC (OY559_11890): (GenBank) penicillin-binding protein 1C [K05367; EC 2.4.99.28]
  OY559_06070: D-alanyl-D-alanine carboxypeptidase family protein [K07260; EC 3.4.17.14]

Modules complete in this genome
  Valine/isoleucine biosynthesis, pyruvate => valine / 2-oxobutanoate => isoleucine (M00019)
  Shikimate pathway, phosphoenolpyruvate + erythrose-4P => chorismate (M00022)
  Tryptophan biosynthesis, chorismate => tryptophan (M00023)
  Phenylalanine biosynthesis, chorismate => phenylpyruvate => phenylalanine (M00024)
  Tyrosine biosynthesis, chorismate => HPP => tyrosine (M00025)
  Riboflavin biosynthesis, plants and bacteria, GTP => riboflavin/FMN/FAD (M00125)
  Tetrahydrofolate biosynthesis, GTP => THF (M00126)
  Histidine biosynthesis, PRPP => histidine (M00026)
  Ornithine biosynthesis, glutamate => ornithine (M00028)
  De novo purine biosynthesis, PRPP + glutamine => IMP (M00048)
  Adenine ribonucleotide biosynthesis, IMP => ADP,ATP (M00049)
  Guanine ribonucleotide biosynthesis, IMP => GDP,GTP (M00050)
  Pyrimidine ribonucleotide biosynthesis, UMP => UDP/UTP,CDP/CTP (M00052)
  Cytochrome c oxidase, cbb3-type (M00156)
  Deoxyribonucleotide biosynthesis, ADP/GDP/CDP/UDP => dATP/dGTP/dCTP/dUTP (M00053)
  Methionine salvage pathway (M00034)
  Leucine degradation, leucine => acetoacetate + acetyl-CoA (M00036)
  beta-Oxidation, acyl-CoA synthesis (M00086)
  CMP-KDO biosynthesis, ribulose-5P => CMP-KDO (M00063)
  Cytochrome bd ubiquinol oxidase (M00153)
  Cysteine biosynthesis, homocysteine + serine => cysteine (M00338)
  Tyrosine degradation, tyrosine => homogentisate (M00044)
  Histidine degradation, histidine => N-formiminoglutamate => glutamate (M00045)
  NADH:quinone oxidoreductase, prokaryotes (M00144)
  Succinate dehydrogenase, prokaryotes (M00149)
  Citrate cycle, first carbon oxidation, oxaloacetate => 2-oxoglutarate (M00010)
  Citrate cycle, second carbon oxidation, 2-oxoglutarate => oxaloacetate (M00011)
  Glyoxylate cycle (M00012)
  Glycolysis, core module involving three-carbon compounds (M00002)
  Gluconeogenesis, oxaloacetate => fructose-6P (M00003)
  Pentose phosphate pathway (Pentose phosphate cycle) (M00004)
  PRPP biosynthesis, ribose-5P => PRPP (M00005)
  Pentose phosphate pathway, oxidative phase, glucose-6P => ribulose-5P (M00006)
  Glycolysis (Embden-Meyerhof pathway), glucose => pyruvate (M00001)
  Glutathione biosynthesis, glutamate => glutathione (M00118)
  Pantothenate biosynthesis, valine/L-aspartate => pantothenate (M00119)
  Pentose phosphate pathway, non-oxidative phase, fructose-6P => ribose-5P (M00007)
  Entner-Doudoroff pathway, glucose-6P => glyceraldehyde-3P + pyruvate (M00008)
  Citrate cycle (TCA cycle, Krebs cycle) (M00009)
  Proline biosynthesis, glutamate => proline (M00015)
  Threonine biosynthesis, aspartate => homoserine => threonine (M00018)
  Coenzyme A biosynthesis, pantothenate => CoA (M00120)
  Heme biosynthesis, plants and bacteria, glutamate => heme (M00121)
  Biotin biosynthesis, pimeloyl-ACP/CoA => biotin (M00123)
  Assimilatory sulfate reduction, sulfate => H2S (M00176)
  Cytochrome bc1 complex respiratory unit (M00151)
  Cytochrome c oxidase, prokaryotes (M00155)
  UDP-Glc biosynthesis, Glc => UDP-Glc (M00549)
  Galactonate degradation, De Ley-Doudoroff pathway, galactonate => glycerate-3P (M00552)
  Glycine cleavage system (M00621)
  Assimilatory nitrate reduction, nitrate => ammonia (M00531)
  Isoleucine biosynthesis, threonine => 2-oxobutanoate => isoleucine (M00570)
  F-type ATPase, prokaryotes and chloroplasts (M00157)
  Leucine biosynthesis, 2-oxoisovalerate => 2-oxoisocaproate (M00432)
  Fatty acid biosynthesis, initiation (M00082)
  Fatty acid biosynthesis, elongation (M00083)
  CAM (Crassulacean acid metabolism), dark (M00168)
  Pyruvate oxidation, pyruvate => acetyl-CoA (M00307)
  beta-Oxidation (M00087)
  Phosphatidylethanolamine (PE) biosynthesis, PA => PS => PE (M00093)
  Siroheme biosynthesis, glutamyl-tRNA => siroheme (M00846)
  dTDP-L-Rha biosynthesis, Glc-1P => dTDP-L-Rha (M00793)
  Arginine biosynthesis, glutamate => acetylcitrulline => arginine (M00845)
  Lipoic acid biosynthesis, plants and bacteria, octanoyl-ACP => dihydrolipoyl-E2/H (M00881)
  Molybdenum cofactor biosynthesis, GTP => molybdenum cofactor (M00880)
  Pyrimidine deoxyribonucleotide biosynthesis, UDP => dTTP (M00938)
  Proline degradation, proline => glutamate (M00970)
  UDP-GlcNAc biosynthesis, prokaryotes, Fru-6P => UDP-GlcNAc (M00909)
  Adenine ribonucleotide degradation, AMP => Urate (M00958)
  UDP-MurNAc biosynthesis, Fru-6P => UDP-MurNAc (M00995)
  PreQ1 biosynthesis, GTP => 7-Aminomethyl-7-deazaguanine (M00988)
  UDP-GlcA/GalA biosynthesis, UDP-Glc => UDP-GlcA => UDP-GalA (M00999)
  UDP-MurNAc biosynthesis, anhMurNAc => UDP-MurNAc (M00996)
  Methylcitrate cycle (M00982)
  GDP-Man biosynthesis, Fru-6P => GDP-Man (M01000)
